Cardiolipin Biosynthesis CL(20:5(5Z,8Z,11Z,14Z,17Z)/20:5(5Z,8Z,11Z,14Z,17Z)/18:0/16:0) (SMP0252111)

Organism: Homo sapiens
Category: Metabolite Pathway / Metabolic

Reactions among these elements:
1. Dihydroxyacetone phosphate + NADH => Glycerol 3-phosphate + NAD; catalysed by Glycerol-3-phosphate dehydrogenase [NAD(+)], cytoplasmic (GPD1)
2. CDP-DG(20:5(5Z,8Z,11Z,14Z,17Z)/20:5(5Z,8Z,11Z,14Z,17Z)) + Glycerol 3-phosphate => PGP(20:5(5Z,8Z,11Z,14Z,17Z)/20:5(5Z,8Z,11Z,14Z,17Z)) + Cytidine monophosphate; catalysed by CDP-diacylglycerol--glycerol-3-phosphate 3-phosphatidyltransferase, mitochondrial
3. Eicosapentaenoyl-CoA + Glycerol 3-phosphate => Coenzyme A + LysoPA(20:5(5Z,8Z,11Z,14Z,17Z)/0:0); catalysed by Glycerol-3-phosphate acyltransferase (GPAM)
4. LysoPA(20:5(5Z,8Z,11Z,14Z,17Z)/0:0) + Eicosapentaenoyl-CoA => Coenzyme A + PA(20:5(5Z,8Z,11Z,14Z,17Z)/20:5(5Z,8Z,11Z,14Z,17Z)); catalysed by 1-Acyl-sn-glycerol-3-phosphate acyltransferase epsilon

Proteins:
Glycerol-3-phosphate dehydrogenase [NAD(+)], cytoplasmic (GPD1, P21695); 1-Acyl-sn-glycerol-3-phosphate acyltransferase epsilon (AGPAT5, Q9NUQ2); Phosphatidate cytidylyltransferase 2 (CDS2, O95674); CDP-diacylglycerol--glycerol-3-phosphate 3-phosphatidyltransferase, mitochondrial (PGS1, Q32NB8); Phosphatidylglycerophosphatase and protein-tyrosine phosphatase 1 (PTPMT1, Q8WUK0); Cardiolipin synthase (CRLS1, Q9UJA2); Glycerol-3-phosphate acyltransferase

Genes in the diagram:
GPAM

Metabolites:
CDP-DG(18:0/16:0); CDP-DG(20:5(5Z,8Z,11Z,14Z,17Z)/20:5(5Z,8Z,11Z,14Z,17Z)); Coenzyme A; Cytidine monophosphate; Cytidine triphosphate; Dihydroxyacetone phosphate; Eicosapentaenoyl-CoA; Glycerol 3-phosphate; Hydrogen Ion; LysoPA(20:5(5Z,8Z,11Z,14Z,17Z)/0:0); NAD; NADH; PA(20:5(5Z,8Z,11Z,14Z,17Z)/20:5(5Z,8Z,11Z,14Z,17Z)); PG(16:0/16:0); PGP(20:5(5Z,8Z,11Z,14Z,17Z)/20:5(5Z,8Z,11Z,14Z,17Z)); Phosphate; Pyrophosphate; Water

Description:
Cardiolipin (CL) is an important component of the inner mitochondrial membrane where it constitutes about 20% of the total lipid composition. It is essential for the optimal function of numerous enzymes that are involved in mitochondrial energy metabolism (Wikipedia). Cardiolipin biosynthesis occurs mainly in the mitochondria, but there also exists an alternative synthesis route for CDP-diacylglycerol that takes place in the endoplasmic reticulum. This second route may supplement this pathway. All membrane-localized enzymes are coloured dark green in the image. First, dihydroxyacetone phosphate (or glycerone phosphate) from glycolysis is used by the cytosolic enzyme glycerol-3-phosphate dehydrogenase [NAD(+)] to synthesize sn-glycerol 3-phosphate. Second, the mitochondrial outer membrane enzyme glycerol-3-phosphate acyltransferase esterifies an acyl-group to the sn-1 position of sn-glycerol 3-phosphate to form 1-acyl-sn-glycerol 3-phosphate (lysophosphatidic acid or LPA). Third, the enzyme 1-acyl-sn-glycerol-3-phosphate acyltransferase converts LPA into phosphatidic acid (PA or 1,2-diacyl-sn-glycerol 3-phosphate) by esterifying an acyl-group to the sn-2 position of the glycerol backbone. PA is then transferred to the inner mitochondrial membrane to continue cardiolipin synthesis. Fourth, magnesium-dependent phosphatidate cytidylyltransferase catalyzes the conversion of PA into CDP-diacylglycerol. Fifth, CDP-diacylglycerol--glycerol-3-phosphate 3-phosphatidyltransferase synthesizes phosphatidylglycerophosphate (PGP). Sixth, phosphatidylglycerophosphatase and protein-tyrosine phosphatase dephosphorylates PGP to form phosphatidylglycerol (PG). Last, cardiolipin synthase catalyzes the synthesis of cardiolipin by transferring a phosphatidyl group from a second CDP-diacylglycerol to PG. It requires a divalent metal cation cofactor.

References:
PMID 16678169, PMID 21173190, PMID 22409430, PMID 18238778, PMID 24549054, PMID 7772607, PMID 14702039, PMID 17974005